# Propanoate Metabolism (SMP0456148, PW474377)

Organism: Bacteroides coprocola
Category: Metabolite Pathway / Metabolic
Propagated by homology from SMP0000957

## Summary
Starting from L-threonine, this compound is deaminated through a threonine deaminase resulting in a hydrogen ion, a water molecule and a (2z)-2-aminobut-2-enoate. The latter compound then isomerizes to a 2-iminobutanoate, This compound then reacts spontaneously with hydrogen ion and a water molecule resulting in a ammonium and a 2-Ketobutyric acid. The latter compound interacts with CoA through a pyruvate formate-lyase / 2-ketobutyrate formate-lyase resulting in a formic acid and a propionyl-CoA. Propionyl-CoA can then be processed either into a 2-methylcitric acid or into a propanoyl phosphate. Propionyl-CoA interacts with oxalacetic acid and a water molecule through a 2-methylcitrate synthase resulting in a hydrogen ion, a CoA and a 2-Methylcitric acid.The latter compound is dehydrated through a 2-methylcitrate dehydratase resulting in a water molecule and cis-2-methylaconitate. The latter compound is then dehydrated by a bifunctional aconitate hydratase 2 and 2-methylisocitrate dehydratase resulting in a water molecule and methylisocitric acid. The latter compound is then processed by 2-methylisocitrate lyase resulting in a release of succinic acid and pyruvic acid. Succinic acid can then interact with a propionyl-CoA through a propionyl-CoA:succinate CoA transferase resulting in a propionic acid and a succinyl CoA. Succinyl-CoA is then isomerized through a methylmalonyl-CoA mutase resulting in a methylmalonyl-CoA. This compound is then decarboxylated through a methylmalonyl-CoA decarboxylase resulting in a release of Carbon dioxide and Propionyl-CoA. Propionyl-CoA interacts with a phosphate through a phosphate acetyltransferase / phosphate propionyltransferase resulting in a CoA and a propanoyl phosphate. Propionyl-CoA can react with a phosphate through a phosphate acetyltransferase / phosphate propionyltransferase resulting in a CoA and a propanoyl phosphate. The latter compound is then dephosphorylated through a ADP driven acetate kinase/propionate kinase protein complex resulting in an ATP and Propionic acid. Propionic acid can be processed by a reaction with CoA through a ATP-driven propionyl-CoA synthetase resulting in a pyrophosphate, an AMP and a propionyl-CoA.